# Cardiolipin Biosynthesis CL(a-15:0/i-15:0/18:2(9Z,11Z)/a-21:0) (PW535357)

Organism: Mus musculus
Category: Metabolic
Propagated by homology from PW411410

## Reactions among these elements
1. Dihydroxyacetone phosphate + NADH => Glycerol 3-phosphate + NAD; enzyme: Glycerol-3-phosphate dehydrogenase [NAD(+)], cytoplasmic (Gpd1)

## Proteins
Glycerol-3-phosphate dehydrogenase [NAD(+)], cytoplasmic (Gpd1, P13707); Glycerol-3-phosphate dehydrogenase [NAD(+)], cytoplasmic (Gpd1, Q5DTS5); 1-Acyl-sn-glycerol-3-phosphate acyltransferase epsilon (Agpat5, Q9D1E8); 1-acyl-sn-glycerol-3-phosphate acyltransferase epsilon (Agpat5, Q8CGN6); Phosphatidate cytidylyltransferase 2 (Cds2, Q99L43); Phosphatidate cytidylyltransferase 2 (Cds2, Q6NSU1); CDP-diacylglycerol--glycerol-3-phosphate 3-phosphatidyltransferase, mitochondrial (Pgs1, Q8BHF7); CDP-diacylglycerol--glycerol-3-phosphate 3-phosphatidyltransferase, mitochondrial (Pgs1, Q8R4R7); Phosphatidylglycerophosphatase and protein-tyrosine phosphatase 1 (Ptpmt1, Q66GT5); Phosphatidylglycerophosphatase and protein-tyrosine phosphatase 1 (Ptpmt1, Q9D622); Glycerol-3-phosphate acyltransferase; Cardiolipin synthase

## Genes in the diagram
Gpam, Crls1

## Metabolites
Anteisopentadecanoyl-CoA; CDP-DG(18:2(9Z,11Z)/a-21:0); CDP-DG(a-15:0/i-15:0); Coenzyme A; Cytidine monophosphate; Cytidine triphosphate; Dihydroxyacetone phosphate; Glycerol 3-phosphate; Hydrogen Ion; Isopentadecanoyl-CoA; NAD; NADH; PG(16:0/16:0); Phosphate; Pyrophosphate; Water

## Description
Cardiolipin (CL) is an important component of the inner mitochondrial membrane where it constitutes about 20% of the total lipid composition. It is essential for the optimal function of numerous enzymes that are involved in mitochondrial energy metabolism (Wikipedia). Cardiolipin biosynthesis occurs mainly in the mitochondria, but there also exists an alternative synthesis route for CDP-diacylglycerol that takes place in the endoplasmic reticulum. This second route may supplement this pathway. All membrane-localized enzymes are coloured dark green in the image. First, dihydroxyacetone phosphate (or glycerone phosphate) from glycolysis is used by the cytosolic enzyme glycerol-3-phosphate dehydrogenase [NAD(+)] to synthesize sn-glycerol 3-phosphate. Second, the mitochondrial outer membrane enzyme glycerol-3-phosphate acyltransferase esterifies an acyl-group to the sn-1 position of sn-glycerol 3-phosphate to form 1-acyl-sn-glycerol 3-phosphate (lysophosphatidic acid or LPA). Third, the enzyme 1-acyl-sn-glycerol-3-phosphate acyltransferase converts LPA into phosphatidic acid (PA or 1,2-diacyl-sn-glycerol 3-phosphate) by esterifying an acyl-group to the sn-2 position of the glycerol backbone. PA is then transferred to the inner mitochondrial membrane to continue cardiolipin synthesis. Fourth, magnesium-dependent phosphatidate cytidylyltransferase catalyzes the conversion of PA into CDP-diacylglycerol. Fifth, CDP-diacylglycerol--glycerol-3-phosphate 3-phosphatidyltransferase synthesizes phosphatidylglycerophosphate (PGP). Sixth, phosphatidylglycerophosphatase and protein-tyrosine phosphatase dephosphorylates PGP to form phosphatidylglycerol (PG). Last, cardiolipin synthase catalyzes the synthesis of cardiolipin by transferring a phosphatidyl group from a second CDP-diacylglycerol to PG. It requires a divalent metal cation cofactor.